Model Exported from COBRA Toolbox (emilpaulitz/PCM): THF biosynthesis
Organism: an organism or community that the file does not name
14 reactions and 8 genes.

- Adenosine 5-triphosphate + Glutamate + 2 H+, proton + 5,6,7,8-Tetrahydrofolate + 0.44804 prot_standard => Adenosine 5-diphosphate + Orthophosphate + THF-L-glutamate; Tetrahydropteroyldiglutamate; in the chloroplast. Folylpolyglutamate synthase, second glutamate (EC 6.3.2.17), no gene assigned.
- Adenosine 5-diphosphate + Orthophosphate + THF-L-glutamate; Tetrahydropteroyldiglutamate; + 0.44804 prot_standard => Adenosine 5-triphosphate + Glutamate + 2 H+, proton + 5,6,7,8-Tetrahydrofolate in the chloroplast. Folylpolyglutamate synthase, second glutamate (reversible) (EC 6.3.2.17), no gene assigned.
- Adenosine 5-triphosphate + Glutamate + THF-L-glutamate; Tetrahydropteroyldiglutamate; + 0.44804 prot_standard => Adenosine 5-diphosphate + Orthophosphate + Tetrahydropteroyltri-L-glutamate in the chloroplast. Folylpolyglutamate synthase, third glutamate (EC 6.3.2.17), no gene assigned.
- Adenosine 5-diphosphate + Orthophosphate + Tetrahydropteroyltri-L-glutamate + 0.44804 prot_standard => Adenosine 5-triphosphate + Glutamate + THF-L-glutamate; Tetrahydropteroyldiglutamate; in the chloroplast. Folylpolyglutamate synthase, third glutamate (reversible) (EC 6.3.2.17), no gene assigned.
- Glutamine + H+, proton + Chorismate + 10.8698 prot_G00474 => Glutamate + 4-Amino-4-deoxychorismate in the chloroplast. chorismate:L-glutamine aminotransferase; 2.6.1.85, encoded by ATBla_1_2G28310.
- 4-Amino-4-deoxychorismate + 0.371929 prot_G00608 + 0.352664 prot_G01302 + 0.192405 prot_Q9FJM5 + 0.167423 prot_Q9FXK1 => Pyruvate + H+, proton + 4-Aminobenzoate; p-ABA in the chloroplast. 4-amino-4-deoxychorismate pyruvate-lyase; 4.1.3.38, encoded by ATBla_1_2G29060 and ATBla_1_5G14530 and At1g24807 and At5g57890.
- 4-Aminobenzoate; p-ABA [chloroplast] => 4-Aminobenzoate; p-ABA [cytosol] + THF biosynthesis ex-/import constraint [chloroplast]. p-ABA transporter, precursor for THF production, no gene assigned. 10.1111/j.1399-3054.2006.00587.x
- 5,6,7,8-Tetrahydrofolate [cytosol] + THF biosynthesis ex-/import constraint [chloroplast] => 5,6,7,8-Tetrahydrofolate [chloroplast]. Tr_THF, no gene assigned. 10.1111/j.1399-3054.2006.00587.x
- 5,6,7,8-Tetrahydrofolate [chloroplast] => 5,6,7,8-Tetrahydrofolate [cytosol] + THF biosynthesis ex-/import constraint [chloroplast]. Tr_THF (reversible), no gene assigned. 10.1111/j.1399-3054.2006.00587.x
- 4-Amino-4-deoxychorismate + 0.330666 prot_G00608 + 0.313538 prot_G01302 + 0.139302 prot_Q9FE37 + 0.171059 prot_Q9FJM5 => Pyruvate + H+, proton + 4-Aminobenzoate; p-ABA in the chloroplast. 4-amino-4-deoxychorismate pyruvate-lyase; 4.1.3.38, encoded by ATBla_1_2G29060 and ATBla_1_5G14530 and At1g24909 and At5g57890.
- 4-Amino-4-deoxychorismate + 1.12646 prot_G00608 + 1.06811 prot_G01302 + 0.58541 prot_Q42565 + 0.582739 prot_Q9FJM5 => Pyruvate + H+, proton + 4-Aminobenzoate; p-ABA in the chloroplast. 4-amino-4-deoxychorismate pyruvate-lyase; 4.1.3.38, encoded by ATBla_1_2G29060 and ATBla_1_5G14530 and At1g25220 and At5g57890.
- 4-Amino-4-deoxychorismate + 0.418004 prot_A0A1I9LMN9 + 0.371929 prot_G00608 + 0.192405 prot_Q9FJM5 + 0.167423 prot_Q9FXK1 => Pyruvate + H+, proton + 4-Aminobenzoate; p-ABA in the chloroplast. 4-amino-4-deoxychorismate pyruvate-lyase; 4.1.3.38, encoded by ATBla_1_2G29060 and At1g24807 and At3g55870 and At5g57890.
- 4-Amino-4-deoxychorismate + 0.371629 prot_A0A1I9LMN9 + 0.330666 prot_G00608 + 0.139302 prot_Q9FE37 + 0.171059 prot_Q9FJM5 => Pyruvate + H+, proton + 4-Aminobenzoate; p-ABA in the chloroplast. 4-amino-4-deoxychorismate pyruvate-lyase; 4.1.3.38, encoded by ATBla_1_2G29060 and At1g24909 and At3g55870 and At5g57890.
- 4-Amino-4-deoxychorismate + 1.26601 prot_A0A1I9LMN9 + 1.12646 prot_G00608 + 0.58541 prot_Q42565 + 0.582739 prot_Q9FJM5 => Pyruvate + H+, proton + 4-Aminobenzoate; p-ABA in the chloroplast. 4-amino-4-deoxychorismate pyruvate-lyase; 4.1.3.38, encoded by ATBla_1_2G29060 and At1g25220 and At3g55870 and At5g57890.